Streptococcus_criceti_MAG_01__testmultiplegenomes_RAST_fbamodel_SEED_model (TheMEMOLab/SalmonMicrobialGenomeAtlas_SMGA), a genome-scale metabolic model of Streptococcus criceti: subsystems with one or two reactions
The model file names no subsystems; reactions are grouped by the subsystem or pathway that their identifiers have in BiGG, VMH, KEGG or MetaCyc, so a group may be only a fragment of its pathway.

- H2O + PPi -> 2 Phosphate + H+ in the cytosol_0. diphosphate phosphohydrolase (EC 3.6.1.1), encoded by Streptococcus_criceti_MAG_01__testmultiplegenomes.RAST.CDS.852.
Subsystem: (aminomethyl)phosphonate degradation

- NAD + Glycerol <-> NADH + H+ + Glycerone in the cytosol_0. glycerol NAD plus 2 oxidoreductase (EC 1.1.1.6), encoded by Streptococcus_criceti_MAG_01__testmultiplegenomes.RAST.CDS.1843.
- NAD + Glycerol <-> NADH + H+ + D-Glyceraldehyde in the cytosol_0. Glycerol:NAD+ oxidoreductase (EC 1.1.1.-, 1.1.1.1, 1.1.1.21), encoded by Streptococcus_criceti_MAG_01__testmultiplegenomes.RAST.CDS.230 or Streptococcus_criceti_MAG_01__testmultiplegenomes.RAST.CDS.638 or Streptococcus_criceti_MAG_01__testmultiplegenomes.RAST.CDS.1399 or Streptococcus_criceti_MAG_01__testmultiplegenomes.RAST.CDS.1398.
Subsystem: Glycerolipid metabolism

- ATP + Acetate <-> ADP + Acetylphosphate in the cytosol_0. ATP:acetate phosphotransferase (EC 2.7.2.1, 2.7.2.15), encoded by Streptococcus_criceti_MAG_01__testmultiplegenomes.RAST.CDS.1612.
- Phosphate + Acetyl-CoA <-> CoA + Acetylphosphate in the cytosol_0. acetyl CoA phosphate acetyltransferase (EC 2.3.1.8), encoded by Streptococcus_criceti_MAG_01__testmultiplegenomes.RAST.CDS.876.
Subsystem: Taurine and hypotaurine metabolism

- ATP + Riboflavin <-> ADP + FMN + H+ in the cytosol_0. ATP:riboflavin 5'-phosphotransferase (EC 2.7.1.26), encoded by Streptococcus_criceti_MAG_01__testmultiplegenomes.RAST.CDS.2129.
- ATP + FMN -> PPi + FAD in the cytosol_0. ATP:FMN adenylyltransferase (EC 2.7.7.2), encoded by Streptococcus_criceti_MAG_01__testmultiplegenomes.RAST.CDS.2129.
Subsystem: Riboflavin metabolism

- O2 + H2O2 -> 2 H+ + 2 O2- in the cytosol_0. Superoxide:superoxide oxidoreductase (EC 1.15.1.1), encoded by Streptococcus_criceti_MAG_01__testmultiplegenomes.RAST.CDS.157.
Subsystem: superoxide radicals degradation

- H+ + H2CO3 <-> H2O + CO2 in the cytosol_0. carbonate hydro lyase carbon dioxide forming (EC 4.2.1.1), encoded by Streptococcus_criceti_MAG_01__testmultiplegenomes.RAST.CDS.2197.
- 2 H+ + Carbamate -> CO2 + NH3 in the cytosol_0. carbamate hydro-lyase (EC 3.5.1.110, 4.2.1.104), encoded by unknown gene.
Subsystem: Nitrogen metabolism

- ADP [cytosol_0] + Phosphate [cytosol_0] + 4 H+ [extracellular_0] <-> H2O [cytosol_0] + ATP [cytosol_0] + 3 H+ [cytosol_0]. F1 ATPase (EC 3.6.3.14, 7.1.2.2), encoded by Streptococcus_criceti_MAG_01__testmultiplegenomes.RAST.CDS.2372 or Streptococcus_criceti_MAG_01__testmultiplegenomes.RAST.CDS.2370 or (Streptococcus_criceti_MAG_01__testmultiplegenomes.RAST.CDS.2376 and Streptococcus_criceti_MAG_01__testmultiplegenomes.RAST.CDS.2373 and Streptococcus_criceti_MAG_01__testmultiplegenomes.RAST.CDS.2377 and Streptococcus_criceti_MAG_01__testmultiplegenomes.RAST.CDS.2374 and Streptococcus_criceti_MAG_01__testmultiplegenomes.RAST.CDS.2375) or Streptococcus_criceti_MAG_01__testmultiplegenomes.RAST.CDS.2371.
Subsystem: ATP biosynthesis

- NADH + H+ + Ubiquinone-8 -> NAD + Ubiquinol-8 in the cytosol_0. dihydronicotinamide adenine dinucleotide coenzyme Q reductase (EC 1.6.5.2, 1.6.5.3, 1.6.5.9), encoded by Streptococcus_criceti_MAG_01__testmultiplegenomes.RAST.CDS.1191.
Subsystem: aerobic respiration I (cytochrome c)

- ATP + Sedoheptulose7-phosphate -> ADP + H+ + Sedoheptulose 1,7-bisphosphate in the cytosol_0. ATP:Sedoheptulose 7-phosphate 1-phosphotransferase (EC 2.7.1.11), encoded by Streptococcus_criceti_MAG_01__testmultiplegenomes.RAST.CDS.1256.
Subsystem: sedoheptulose bisphosphate bypass

- H+ + (2S)-2-hydroxy-2-methyl-3-oxobutanoate -> CO2 + (-)-acetoin in the cytosol_0. S 2 Hydroxy 2 methyl 3 oxobutanoate carboxy lyase (EC 4.1.1.5), encoded by Streptococcus_criceti_MAG_01__testmultiplegenomes.RAST.CDS.2363.
Subsystem: Butanoate metabolism

- H2O + Formyl-methanofurans + 2 Oxidizedferredoxin <-> CO2 + H+ + Methanofurans + 2 Reducedferredoxin in the cytosol_0. rxn46184_c0 (EC 1.2.7.12), encoded by Streptococcus_criceti_MAG_01__testmultiplegenomes.RAST.CDS.1020 or Streptococcus_criceti_MAG_01__testmultiplegenomes.RAST.CDS.1021.
Subsystem: methanogenesis from H2 and CO2

- H2O + Isochorismate -> Pyruvate + 2,3-Dihydroxy-2,3-dihydrobenzoate in the cytosol_0. Isochorismate pyruvate-hydrolase (EC 3.3.2.1), encoded by Streptococcus_criceti_MAG_01__testmultiplegenomes.RAST.CDS.1558.
Subsystem: Biosynthesis of siderophore group nonribosomal peptides

- S-Ribosylhomocysteine -> Homocysteine + 4-5-dihydroxy-2-3-pentanedione in the cytosol_0. S ribosylhomocysteine lyase (EC 4.4.1.21), encoded by Streptococcus_criceti_MAG_01__testmultiplegenomes.RAST.CDS.762.
Subsystem: S-adenosyl-L-methionine cycle I

- H2O + Inositol 1-phosphate -> Phosphate + L-Inositol in the cytosol_0. 1D myo Inositol 1 phosphate phosphohydrolase (EC 3.1.3.25), encoded by Streptococcus_criceti_MAG_01__testmultiplegenomes.RAST.CDS.2132.
- H2O + Inositol 4-phosphate -> Phosphate + L-Inositol in the cytosol_0. 1D myo Inositol 4 phosphate phosphohydrolase (EC 3.1.3.25), encoded by Streptococcus_criceti_MAG_01__testmultiplegenomes.RAST.CDS.2132.
Subsystem: Inositol phosphate metabolism

- Pyruvate + L-Aspartate4-semialdehyde -> 2 H2O + H+ + Dihydrodipicolinate in the cytosol_0. L Aspartate 4 semialdehyde hydro lyase adding pyruvate and cyclizing (EC 4.2.1.52), encoded by Streptococcus_criceti_MAG_01__testmultiplegenomes.RAST.CDS.1491 or Streptococcus_criceti_MAG_01__testmultiplegenomes.RAST.CDS.114.
Subsystem: L-lysine biosynthesis I

- H2O + Benzamide -> NH3 + Benzoate in the cytosol_0. Acylamide aminohydrolase (EC 3.5.1.4), encoded by Streptococcus_criceti_MAG_01__testmultiplegenomes.RAST.CDS.2356.
Subsystem: Aminobenzoate degradation

- H2O + Acetyl-CoA + Acetoacetyl-CoA -> CoA + H+ + HMG-CoA in the cytosol_0. acetyl CoA acetoacetyl CoA C acetyltransferase thioester hydrolysing carboxymethyl forming (EC 2.3.3.10, 4.1.3.5), encoded by Streptococcus_criceti_MAG_01__testmultiplegenomes.RAST.CDS.1442.
Subsystem: Synthesis and degradation of ketone bodies

- ATP + Lipoate -> PPi + Lipoyl-AMP in the cytosol_0. ATP:lipoate adenylyltransferase (EC 2.7.7.63), encoded by Streptococcus_criceti_MAG_01__testmultiplegenomes.RAST.CDS.1504.
- ATP + (R)-Lipoic acid -> PPi + Lipoyl-AMP in the cytosol_0. ATP:lipoate adenylyltransferase (EC 2.7.7.63), encoded by Streptococcus_criceti_MAG_01__testmultiplegenomes.RAST.CDS.1504.
Subsystem: Lipoic acid metabolism

- ATP + BIOT -> PPi + Biotinyl-5-AMP in the cytosol_0. Biotin:CoA ligase (AMP-forming) (EC 6.2.1.11, 6.3.4.10, 6.3.4.11), encoded by Streptococcus_criceti_MAG_01__testmultiplegenomes.RAST.CDS.1209.
- Biotinyl-5-AMP + Apo-[carboxylase] <-> AMP + H+ + Holo-[carboxylase] in the cytosol_0. Biotinyl-5'-AMP:apo-[carboxylase] ligase (AMP-forming) (EC 6.3.4.10, 6.3.4.11, 6.3.4.15), encoded by Streptococcus_criceti_MAG_01__testmultiplegenomes.RAST.CDS.1209.
Subsystem: Biotin metabolism

- 2-Oxo-6-aminocaproate -> H2O + H+ + delta1-Piperideine-2-carboxylate in the cytosol_0. 6-Amino-2-oxohexanoate cyclation, encoded by unknown gene.
Subsystem: Lysine degradation

- Isopentenyldiphosphate + Farnesyldiphosphate -> PPi + H+ + trans,trans,cis-Geranylgeranyl diphosphate in the cytosol_0. Farnesyl diphosphate Isopentenyl diphosphate farnesyl cistransferase (EC 2.5.1.-), encoded by Streptococcus_criceti_MAG_01__testmultiplegenomes.RAST.CDS.1767 or Streptococcus_criceti_MAG_01__testmultiplegenomes.RAST.CDS.1236.
Subsystem: rubber biosynthesis

- Phosphoenolpyruvate + Glycerone <-> Pyruvate + Glycerone-phosphate in the cytosol_0. Phosphoenolpyruvate:glycerone phosphotransferase (EC 2.7.1.121), encoded by Streptococcus_criceti_MAG_01__testmultiplegenomes.RAST.CDS.1528 or (Streptococcus_criceti_MAG_01__testmultiplegenomes.RAST.CDS.441 or Streptococcus_criceti_MAG_01__testmultiplegenomes.RAST.CDS.1286) or (Streptococcus_criceti_MAG_01__testmultiplegenomes.RAST.CDS.1286 or Streptococcus_criceti_MAG_01__testmultiplegenomes.RAST.CDS.441) or (Streptococcus_criceti_MAG_01__testmultiplegenomes.RAST.CDS.442 or Streptococcus_criceti_MAG_01__testmultiplegenomes.RAST.CDS.1287) or Streptococcus_criceti_MAG_01__testmultiplegenomes.RAST.CDS.1288.
Subsystem: glycerol degradation V

- Crotonyl-CoA + FADH2 -> FAD + H+ + Butyryl-CoA in the cytosol_0. Butanoyl-CoA:oxygen 2-oxidoreductase (EC 1.3.3.6, 1.3.8.1, 1.3.99.-), encoded by Streptococcus_criceti_MAG_01__testmultiplegenomes.RAST.CDS.2138.
- 2 Acetyl-CoA -> CoA + Acetoacetyl-CoA in the cytosol_0. Acetyl-CoA:acetyl-CoA C-acetyltransferase (EC 2.3.1.9), encoded by unknown gene.
Subsystem: Fatty Acid Degradation

- NADP + S-(Hydroxymethyl)glutathione <-> NADPH + H+ + S-Formylglutathione in the cytosol_0. S-(hydroxymethyl)glutathione:NADP+ oxidoreductase (EC 1.1.1.284), encoded by Streptococcus_criceti_MAG_01__testmultiplegenomes.RAST.CDS.1681.
Subsystem: formaldehyde oxidation II (glutathione-dependent)

- H+ + Fumarate + Acetoacetate <-> H2O + Fumarylacetoacetate in the cytosol_0. 4 fumarylacetoacetate fumarylhydrolase (EC 3.7.1.2), encoded by Streptococcus_criceti_MAG_01__testmultiplegenomes.RAST.CDS.294.
Subsystem: Tyrosine metabolism

- L-Alanine <-> D-Alanine in the cytosol_0. alanine racemase (EC 5.1.1.1), encoded by Streptococcus_criceti_MAG_01__testmultiplegenomes.RAST.CDS.1146.
- ATP + 2 D-Alanine -> ADP + Phosphate + H+ + Ala-Ala in the cytosol_0. D-AlanineD-Alanine ligase (ADP-forming) (EC 6.3.2.4), encoded by Streptococcus_criceti_MAG_01__testmultiplegenomes.RAST.CDS.692.
Subsystem: D-Alanine metabolism

- ATP + Thiamin -> AMP + TPP + H+ in the cytosol_0. ATP thiamine diphosphotransferase (EC 2.7.6.2), encoded by Streptococcus_criceti_MAG_01__testmultiplegenomes.RAST.CDS.2241.
- Pyruvate + H+ + Glyceraldehyde3-phosphate -> CO2 + 1-deoxy-D-xylulose5-phosphate in the cytosol_0. 1-Deoxy-D-xylulose-5-phosphate pyruvate-lyase (carboxylating) (EC 2.2.1.7), encoded by Streptococcus_criceti_MAG_01__testmultiplegenomes.RAST.CDS.2021.
Subsystem: Thiamine metabolism

- 2-Amino-3-carboxymuconate semialdehyde -> H2O + Quinolinate in the cytosol_0. rxn02989, encoded by unknown gene.
- H2O + Indole-3-acetamide -> NH3 + Indoleacetate in the cytosol_0. Indole-3-acetamide amidohydrolase (EC 3.5.1.4), encoded by Streptococcus_criceti_MAG_01__testmultiplegenomes.RAST.CDS.2356.
Subsystem: Tryptophan metabolism

- 3-phosphoadenylylsulfate + trdrd -> Adenosine 3-5-bisphosphate + H+ + Sulfite + trdox in the cytosol_0. adenosine 3 5 bisphosphate sulfite oxidized thioredoxin oxidoreductase 3 phosphoadenosine 5 phosphosulfate forming (EC 1.8.4.8), encoded by Streptococcus_criceti_MAG_01__testmultiplegenomes.RAST.CDS.231.
Subsystem: Sulfur metabolism

- UDP-N-acetylglucosamine + Undecaprenylphosphate <-> UMP + Undecaprenyl diphospho N-acetyl-glucosamine in the cytosol_0. UDP N acetyl D glucosamine undecaprenyl phosphate N acetyl D glucosamine phosphotransferase (EC 2.7.8.33), encoded by Streptococcus_criceti_MAG_01__testmultiplegenomes.RAST.CDS.2191.
Subsystem: enterobacterial common antigen biosynthesis

- NADP + Hg <-> NADPH + H+ + Hg2+ in the cytosol_0. Hg:NADP+ oxidoreductase (EC 1.16.1.1), encoded by Streptococcus_criceti_MAG_01__testmultiplegenomes.RAST.CDS.1488.
Subsystem: phenylmercury acetate degradation

- H+ + 4-Carboxymuconolactone -> CO2 + 3-oxoadipate-enol-lactone in the cytosol_0. 4-Carboxymuconolactone carboxy-lyase (EC 4.1.1.44), encoded by Streptococcus_criceti_MAG_01__testmultiplegenomes.RAST.CDS.2012.
Subsystem: Benzoate degradation

- Homocysteine + S-Methyl-L-methionine <-> 2 L-Methionine + H+ in the cytosol_0. S methylmethionine homocysteine transmethylase (EC 2.1.1.10), encoded by Streptococcus_criceti_MAG_01__testmultiplegenomes.RAST.CDS.1451.
Subsystem: L-methionine salvage from L-homocysteine

- H2O + Acrylamide -> NH3 + Acrylate in the cytosol_0. AMID5 (EC 3.5.1.4), encoded by Streptococcus_criceti_MAG_01__testmultiplegenomes.RAST.CDS.2356.
Subsystem: Styrene degradation

- L-Ascorbate [extracellular_0] + Phosphoenolpyruvate [cytosol_0] <-> Pyruvate [cytosol_0] + L-Ascorbate 6-phosphate [cytosol_0]. L-ascorbate transport via PEP:Pyr PTS (periplasm), encoded by (Streptococcus_criceti_MAG_01__testmultiplegenomes.RAST.CDS.1779 or Streptococcus_criceti_MAG_01__testmultiplegenomes.RAST.CDS.448) or Streptococcus_criceti_MAG_01__testmultiplegenomes.RAST.CDS.449 or Streptococcus_criceti_MAG_01__testmultiplegenomes.RAST.CDS.450.
Subsystem: L-ascorbate degradation I (bacterial, anaerobic)

- ATP + Decanoate + ACP -> PPi + AMP + H+ + Decanoyl-ACP in the cytosol_0. acyl-[acyl-carrier-protein] synthetase  (n-C10:0) (EC 6.2.1.20), encoded by Streptococcus_criceti_MAG_01__testmultiplegenomes.RAST.CDS.130 or Streptococcus_criceti_MAG_01__testmultiplegenomes.RAST.CDS.997.
Subsystem: 9-decynoate biosynthesis

- H+ + L-2-Amino-acetoacetate -> CO2 + Aminoacetone in the cytosol_0. L-2-amino-3-oxobutanoate decarboxylation (spontaneous), encoded by Streptococcus_criceti_MAG_01__testmultiplegenomes.RAST.CDS.875.
Subsystem: aminopropanol phosphate biosynthesis II

- H2O2 + 2-Oxo-6-aminocaproate -> H2O + CO2 + 5-Aminopentanoate in the cytosol_0. RXN-8243, encoded by unknown gene.
Subsystem: L-lysine degradation VII

- PPi + Adenylated-ThiS-Proteins -> ATP + C-terminal Gly-Gly residue in the cytosol_0. ATP:[ThiS] adenylyltransferase (EC 2.7.7.73, 2.7.7.M15), encoded by Streptococcus_criceti_MAG_01__testmultiplegenomes.RAST.CDS.1919.
Subsystem: thiazole biosynthesis II (aerobic bacteria)

- NAD + CoA + Pyruvate -> NADH + CO2 + Acetyl-CoA in the cytosol_0. pyruvate:NAD+ 2-oxidoreductase (CoA-acetylating) (EC 1.2.1.-, 1.2.1.M10, 1.2.4.1), encoded by Streptococcus_criceti_MAG_01__testmultiplegenomes.RAST.CDS.1508 or Streptococcus_criceti_MAG_01__testmultiplegenomes.RAST.CDS.1507 or Streptococcus_criceti_MAG_01__testmultiplegenomes.RAST.CDS.1505 or Streptococcus_criceti_MAG_01__testmultiplegenomes.RAST.CDS.1506.
Subsystem: pyruvate fermentation to acetate and lactate I

- Phosphate + Maltotetraose -> Glucose-1-phosphate + Amylotriose in the cytosol_0. maltodextrin phosphorylase (EC 2.4.1.1), encoded by Streptococcus_criceti_MAG_01__testmultiplegenomes.RAST.CDS.2076 or Streptococcus_criceti_MAG_01__testmultiplegenomes.RAST.CDS.615.
Subsystem: glycogen degradation I

- H+ + 2 Fe2+ + NAD <-> NADH + 2 fe3 in the cytosol_0. Fe2 plus NAD plus oxidoreductase (EC 1.16.1.7), encoded by unknown gene.
Subsystem: iron reduction and absorption

- ADP-L-glycero-D-manno-heptose + 3 H+ + kdo2-lipid a -> heptosyl-kdo2-lipidA + ADP in the cytosol_0. heptosyltransferase I (LPS core synthesis) (EC 2.4.-.-), encoded by unknown gene.
- ADP-L-glycero-D-manno-heptose + heptosyl-kdo2-lipidA -> ADP + heptosyl-heptosyl-kdo2-lipidA in the cytosol_0. heptosyltransferase II (LPS core synthesis) (EC 2.-.-.-), encoded by unknown gene.
Subsystem: Lipid A-core biosynthesis (E. coli K-12)